One subsystem of Lactobacillus paracasei subsp. paracasei Lpp122 (Tjmoutinho/Lactobacillus), a genome-scale metabolic model of Lacticaseibacillus paracasei subsp. paracasei Lpp122: 7 reactions and 5 genes.
The model file names no subsystems; reactions are grouped by the subsystem or pathway that their identifiers have in BiGG, VMH, KEGG or MetaCyc, so a group may be only a fragment of its pathway.

1. UDP-N-acetylmuramoyl-L-alanyl-D-glutamate:L-lysine gamma-ligase (ADP-forming), EC 6.3.2.7
   ATP + L-Lysine + UDP-N-acetylmuramoyl-L-alanyl-D-glutamate <-> ADP + Phosphate + H+ + UDP-N-acetylmuramoyl-L-alanyl-D-glutamyl-L-lysine  (cytosol)
   Genes: 1256218_._3_._peg_._1942

2. Undecaprenyl-diphosphate phosphohydrolase, EC 3.6.1.27
   H2O + Bactoprenyl diphosphate -> Phosphate + 2 H+ + Undecaprenylphosphate  (cytosol)
   Genes: 1256218_._3_._peg_._1603

3. UDPMurAc(oyl-L-Ala-D-gamma-Glu-L-Lys-D-Ala-D-Ala):undecaprenyl-phosphate phospho-N-acetylmuramoyl-pentapeptide-transferase, EC 2.7.8.13
   Undecaprenylphosphate + UDPMurAc(oyl-L-Ala-D-gamma-Glu-L-Lys-D-Ala-D-Ala) <-> UMP + MurAc(oyl-L-Ala-D-gamma-Glu-L-Lys-D-Ala-D-Ala)-diphospho- undecaprenol  (cytosol)
   Genes: 1256218_._3_._peg_._543

4. UDP-N-acetylmuramoyl-L-alanyl-gamma-D-glutamyl-meso-2,6-diaminopimeloyl-D-alanyl-D-alanine:undecaprenyl-phosphate phospho-N-acetylmuramoyl-pentapeptide-transferase, EC 2.7.8.13
   Undecaprenylphosphate + UDP-N-acetylmuramoyl-L-alanyl-D-glutamyl-6-carboxy-L-lysyl-D-alanyl- D-alanine <-> UMP + Undecaprenyl-diphospho-N-acetylmuramoyl-L-alanyl-D-glutamyl-meso-2-6-diaminopimeloyl-D-alanyl-D-alanine  (cytosol)
   Genes: 1256218_._3_._peg_._543

5. UDP-N-acetyl-D-glucosamine:undecaprenyl-diphospho-N-acetylmuramoyl-L-alanyl-gamma-D-glutamyl-meso-2,6-diaminopimeloyl-D-alanyl-D-alanine 4-beta-N-acetylglucosaminlytransferase, EC 2.4.1.227
   UDP-N-acetylglucosamine + Undecaprenyl-diphospho-N-acetylmuramoyl-L-alanyl-D-glutamyl-meso-2-6-diaminopimeloyl-D-alanyl-D-alanine <-> UDP + Undecaprenyl-diphospho-N-acetylmuramoyl--N-acetylglucosamine-L-ala-D-glu-meso-2-6-diaminopimeloyl-D-ala-D-ala  (cytosol)
   Genes: 1256218_._3_._peg_._541

6. UDP-N-acetyl-D-glucosamine:N-acetyl-alpha-D-muramyl(oyl-L-Ala-gamma-D-Glu-L-Lys-D-Ala-D-Ala)-diphosphoundecaprenol 4-beta-N-acetylglucosaminlytransferase, EC 2.4.1.227
   UDP-N-acetylglucosamine + MurAc(oyl-L-Ala-D-gamma-Glu-L-Lys-D-Ala-D-Ala)-diphospho- undecaprenol <-> UDP + Undecaprenyl-diphospho-N-acetylmuramoyl-(N-acetylglucosamine)-L-alanyl-gamma-D-glutamyl-L-lysyl-D-alanyl-D-alanine  (cytosol)
   Genes: 1256218_._3_._peg_._541

7. Undecaprenyl-diphospho-N-acetylmuramoyl-(N-acetylglucosamine)-L-alanyl-gamma-D-glutamyl-L-lysyl-D-alanyl-D-alanine:ammonia ligase (ADP-forming), EC 6.3.5.-
   ATP + NH3 + Undecaprenyl-diphospho-N-acetylmuramoyl-(N-acetylglucosamine)-L-alanyl-gamma-D-glutamyl-L-lysyl-D-alanyl-D-alanine -> ADP + Phosphate + H+ + Undecaprenyl-diphospho-N-acetylmuramoyl-(N-acetylglucosamine)-L-alanyl-D-isoglutaminyl-L-lysyl-D-alanyl-D-alanine  (cytosol)
   Genes: 1256218_._3_._peg_._94

Subsystem: Peptidoglycan biosynthesis